Bifidobacterium_18 (cgj-tang/MAMBO_MCMC_run): Fructose and mannose metabolism
Organism: an organism or community that the file does not name
3 reactions and 3 genes.
The model file names no subsystems; reactions are grouped by the subsystem or pathway that their identifiers have in BiGG, VMH, KEGG or MetaCyc, so a group may be only a fragment of its pathway.

- GDP + D-Mannose1-phosphate <-> Phosphate + H+ + GDP-mannose in the cytosol_0. GDP:D-mannose-1-phosphate guanylyltransferase (EC 2.7.7.22), encoded by kb|g.3517.peg.1659.
- D-fructose-1-phosphate <-> Glycerone-phosphate + D-Glyceraldehyde in the cytosol_0. D-Fructose 1-phosphate D-glyceraldehyde-3-phosphate-lyase (EC 4.1.2.13), encoded by kb|g.3517.peg.1493.
- NAD + Sorbitol <-> NADH + H+ + D-Fructose in the cytosol_0. D-Glucitol:NAD+ 2-oxidoreductase (EC 1.1.1.124, 1.1.1.138, 1.1.1.14), encoded by kb|g.3517.peg.1736.

Genes: kb|g.3517.peg.1659, kb|g.3517.peg.1493, kb|g.3517.peg.1736